E. coli iJR904 (bioasp/meneco-pp): Putative Transporters
Organism: an organism or community that the file does not name
4 reactions.
The model file names no subsystems; reactions are grouped by the subsystem or pathway that their identifiers have in BiGG, VMH, KEGG or MetaCyc, so a group may be only a fragment of its pathway.

reaction | equation | compartment | EC | gene rule | PMID
CYNTt2: Cyanate transport via proton symport | Cyanate [extraorganism] + H+ [extraorganism] => H+ [cytosol] + Cyanate [cytosol] | several | - | - | -
GLCRt2r: D-glucarate transport via proton symport, reversible | D-Glucarate [extraorganism] + H+ [extraorganism] <=> H+ [cytosol] + D-Glucarate [cytosol] | several | - | - | -
GLUABUTt7: 4-aminobutyrate/glutamate antiport | 4-Aminobutanoate [cytosol] + glu-L [extraorganism] <=> 4-Aminobutanoate [extraorganism] + glu-L [cytosol] | several | - | - | -
PPPNt2r: 3-phenylpropionate transport via proton symport, reversible | H+ [extraorganism] + Phenylpropanoate [extraorganism] <=> H+ [cytosol] + Phenylpropanoate [cytosol] | several | - | - | -